One subsystem of AGORA2 Helicobacter pylori Cuz20, a genome-scale metabolic model of Helicobacter pylori Cuz20, version 2.01: 3 reactions and 7 genes.
Reactions are grouped by the subsystem they have in other AGORA2 strains.

1. Aminobutyraldehyde Dehydrogenase, EC 1.2.1.-, 1.2.1.19, 1.2.1.3
   4-Aminobutanal + Water + Nicotinamide adenine dinucleotide -> 4-Aminobutanoate + 2 proton + Nicotinamide adenine dinucleotide - reduced  (cytoplasm)
   Genes: HPCU_RS05915 or WP_000860919.1

2. Aspartate 1-Decarboxylase, EC 4.1.1.11, 4.1.1.15
   L-aspartate + proton -> beta-alanine + Carbon dioxide  (cytoplasm)
   Genes: HPCU_RS00170 or WP_000142269.1 or HPCU_RS05100 or WP_001158564.1

3. beta-Alanyl-N(pai)-methyl-L-histidine hydrolase
   Anserine + Water <-> 3-Methylhistidine + beta-alanine  (cytoplasm)
   Genes: HPCU_RS02320

Subsystem: Beta-alanine metabolism